KBase model GCF_000024025.1: Glycerolipid metabolism
Organism: Catenulispora acidiphila DSM 44928
3 reactions and 23 genes.
The model file names no subsystems; reactions are grouped by the subsystem or pathway that their identifiers have in BiGG, VMH, KEGG or MetaCyc, so a group may be only a fragment of its pathway.

reaction | equation | compartment | EC | gene rule | PMID
ATP:glycerol 3-phosphotransferase | ATP + Glycerol ⇌ ADP + H+ + Glycerol-3-phosphate | cytosol | 2.7.1.30 | CACI_RS25350 and CACI_RS25335 | -
Glycerol:NAD+ oxidoreductase | NAD + Glycerol ⇌ NADH + H+ + D-Glyceraldehyde | cytosol | 1.1.1.-, 1.1.1.1, 1.1.1.21 | CACI_RS42840 and CACI_RS04270 and CACI_RS43255 and CACI_RS16050 and CACI_RS37430 and CACI_RS06570 and CACI_RS06990 and CACI_RS43925 and CACI_RS29185 | -
D-Glyceraldehyde:NAD+ oxidoreductase | H2O + NAD + D-Glyceraldehyde → NADH + 2 H+ + Glycerate | cytosol | 1.2.1.3 | CACI_RS38675 and CACI_RS05050 and CACI_RS22400 and CACI_RS13095 and CACI_RS25225 and CACI_RS36125 and CACI_RS03935 and CACI_RS03940 and CACI_RS09925 and CACI_RS10590 and CACI_RS10625 and CACI_RS27015 | -

Genes: CACI_RS25350, CACI_RS25335, CACI_RS42840, CACI_RS04270, CACI_RS43255, CACI_RS16050, CACI_RS37430, CACI_RS06570, CACI_RS06990, CACI_RS43925, CACI_RS29185, CACI_RS38675, CACI_RS05050, CACI_RS22400, CACI_RS13095, CACI_RS25225, CACI_RS36125, CACI_RS03935, CACI_RS03940, CACI_RS09925, CACI_RS10590, CACI_RS10625, CACI_RS27015